1249654.3 (emmamglass/PATHGENN): Exchange and demand reactions
Organism: Ehrlichia chaffeensis str. Osceola
54 reactions.

Boundary reactions, extracellular, both ways: Tetrathionate; Phosphate; PQQH2; L-Proline; Folate; Oxalate; L-Histidine; L-Methionine; BIOT; Co2+; L-Valine; Thiamin; Fe2+; L-Threonine; Nitrate; L-Phenylalanine; Inosine; L-Cysteine; Na+; Citrulline; Riboflavin; 3-Oxalomalate; Oxaloacetate; N2; Mn2+; Pyridoxol; Citrate; K+; Cl-; L-Tryptophan; Mg; PAN; L-Tyrosine; L-Leucine; L-Alanine; Ca2+; Deoxycytidine; D-Fructose; methymenaquinol 7; H+; Nitrite; GLCN; H2O; L-Arginine; L-Asparagine; L-Aspartate; L-Glutamine; L-Glutamate; Glycine; L-Isoleucine; L-Lysine; L-Serine; D-Glucose.
Boundary reactions, cytosol, leaves the system: Biomass.